Ascorbate and aldarate metabolism in Bacillus cereus Rock3 42
Subsystem of AGORA2 Bacillus cereus Rock3 42, a genome-scale metabolic model of Bacillus cereus Rock3 42, version 2.01. It holds 7 reactions and 6 genes.

1. galactarate dehydratase, EC 4.2.1.42
   D-Galactarate → 5-Dehydro-4-deoxy-D-glucarate + H2O  (cytosol)
   Genes: BCERE0021_RS05935 or WP_001024150.1

2. 5-Dehydro-4-deoxy-D-glucarate hydro-lyase (decarboxylating), irreversible
   5-Dehydro-4-deoxy-D-glucarate + H+ → 2,5-Dioxopentanoate + CO2 + H2O  (cytosol)
   Genes: WP_000168647.1

3. glucarate dehydratase, EC 4.2.1.40
   D-glucarate(2-) → 5-Dehydro-4-deoxy-D-glucarate + H2O  (cytosol)
   Genes: WP_000471990.1

4. D-glucarate hydro-lyase, EC 4.2.1.40
   D-glucarate(2-) → 2-Dehydro-3-deoxy-D-glucarate + H2O  (cytosol)
   Genes: WP_000471990.1

5. L-gulono-1,4-lactone oxidase (EC 1.1.3.8)
   L-ascorbate + H+ ⇌ L-xylo-Hexulonolactone  (cytosol)
   Genes: BCERE0021_RS02950

6. L-gulono-1,4-lactone oxidase (EC 1.1.3.8)
   L-gulono-1,4-lactone + O2 → Hydrogen peroxide + L-xylo-Hexulonolactone  (cytosol)
   Genes: BCERE0021_RS02950

7. L-Gulono-1,4-lactone lactonohydrolase
   L-gulono-1,4-lactone + H2O ⇌ L-gulonate + H+  (cytosol)
   Genes: WP_001254063.1